553199.9 (emmamglass/PATHGENN): Citrate cycle (TCA cycle)
Organism: Cutibacterium acnes SK137
12 reactions and 17 genes.
The model file names no subsystems; reactions are grouped by the subsystem or pathway that their identifiers have in BiGG, VMH, KEGG or MetaCyc, so a group may be only a fragment of its pathway.
Gene identifiers with a prefix, such as pak:HMPREF0675_4490, appear to be sequence matches in KEGG and can belong to other species.

- Succinate + Q ⇌ Fumarate + QH2 in the cytosol. Complex_II (EC 1.3.5.1), encoded by pak:HMPREF0675_4490 or pak:HMPREF0675_4492 or pak:HMPREF0675_4009 or pak:HMPREF0675_4008 or pav:TIA2EST22_04725 or caba:SBC2_75270 or pac:PPA1438.
- L-Malate ⇌ H2O + Fumarate in the cytosol. Fumarate Hydratase (EC 4.2.1.2), encoded by pak:HMPREF0675_5368.
- ATP + CoA + Succinate ⇌ ADP + Phosphate + Succinyl-CoA in the cytosol. Succinate Thiokinase (EC 6.2.1.5), encoded by pak:HMPREF0675_4811 or pac:PPA1754.
- Succinyl-CoA + Dihydrolipoamide-E ⇌ S-Succinyldihydrolipoamide-E + CoA in the cytosol. 2-oxoacid dehydrogenase family protein (EC 2.3.1.61), encoded by pak:HMPREF0675_3762.
- 3-Carboxy-1-hydroxypropyl-ThPP + Enzyme N6-(lipoyl)lysine ⇌ TPP + S-Succinyldihydrolipoamide-E in the cytosol. 2-oxoglutarate dehydrogenase E1 component, putative / oxoglutarate decarboxylase, putative / alpha-ketoglutaric dehydrogenase, putative (EC 1.2.4.2), encoded by pac:PPA1261.
- 2-Oxoglutarate + TPP + H+ → 3-Carboxy-1-hydroxypropyl-ThPP + CO2 in the cytosol. 2-Oxoglutarate Dehydrogenase E1 Component, Putative / Oxoglutarate Decarboxylase, Putative / Alpha-Ketoglutaric Dehydrogenase, Putative (EC 1.2.4.2), encoded by pac:PPA1261.
- NAD + L-Malate ⇌ NADH + Oxaloacetate + H+ in the cytosol. Malate Dehydrogenase (Nad) (EC 1.1.1.299, 1.1.1.37), encoded by pak:HMPREF0675_4794.
- H2O + Acetyl-CoA + Oxaloacetate → Citrate + CoA + H+ in the cytosol. Citrate Synthase (EC 2.3.3.1, 2.3.3.16, 2.3.3.3), encoded by pac:PPA2272 or pak:HMPREF0675_4476.
- Citrate ⇌ H2O + cis-Aconitate in the cytosol. Aconitate Hydratase (EC 4.2.1.3, 4.2.1.4), encoded by pac:PPA1061.
- cis-Aconitate + H2O ⇌ Isocitrate in the cytosol. Aconitate Hydratase, Cytoplasmic, Putative / Citrate Hydro-Lyase/Aconitase, Putative (EC 4.2.1.3), encoded by pac:PPA1061.
- Isocitrate + NADP ⇌ NADPH + H+ + Oxalosuccinate in the cytosol. Isocitrate:Nadp+ Oxidoreductase (EC 1.1.1.42), encoded by pak:HMPREF0675_4792.
- Oxalosuccinate + H+ → 2-Oxoglutarate + CO2 in the cytosol. IDH (ambiguous) (EC 1.1.1.42, 4.1.1.-), encoded by pak:HMPREF0675_4792.